Transport, periplasmatic in Escherichia coli 95 1288 (part 3 of 6)
Subsystem of AGORA2 Escherichia coli 95 1288, a genome-scale metabolic model of Escherichia coli 95 1288, version 2.01. It holds 1140 reactions.

373. cerivastatin-M1-glucuronide diffusion extracellular to periplasm (CVM1GLUCtex)
   cerivastatin-M1-glucuronide [extracellular space] ⇌ cerivastatin-M1-glucuronide [periplasm]

374. Glucuronate transport in via proton symport cerivastatin-M1-glucuronide, periplasmatic (CVM1GLUCt2pp)
   cerivastatin-M1-glucuronide [periplasm] + H+ [periplasm] → cerivastatin-M1-glucuronide [cytosol] + H+ [cytosol]

375. cerivastatin-M23-glucuronide diffusion extracellular to periplasm (CVM23GLUCtex)
   cerivastatin-M23-glucuronide [extracellular space] ⇌ cerivastatin-M23-glucuronide [periplasm]

376. Glucuronate transport in via proton symport cerivastatin-M23-glucuronide, periplasmatic (CVM23GLUCt2pp)
   cerivastatin-M23-glucuronide [periplasm] + H+ [periplasm] → cerivastatin-M23-glucuronide [cytosol] + H+ [cytosol]

377. Cyanate diffusion extracellular to periplasm (CYNTtex)
   Cyanate [extracellular space] ⇌ Cyanate [periplasm]

378. Cyanate transport via proton symport, periplasmatic (CYNTt2pp)
   Cyanate [periplasm] + H+ [periplasm] → Cyanate [cytosol] + H+ [cytosol]

379. Cytidine diffusion extracellular to periplasm (CYTDtex)
   Cytidine [extracellular space] ⇌ Cytidine [periplasm]

380. cytidine transport in via proton symport, periplasmatic (CYTDt2pp)
   Cytidine [periplasm] + H+ [periplasm] → Cytidine [cytosol] + H+ [cytosol]

381. Cytidine Transport in via Sodium Symport, periplasmatic (CYTDt4pp)
   Cytidine [periplasm] + Sodium [periplasm] → Cytidine [cytosol] + Sodium [cytosol]

382. Clonazepam diffusion extracellular to periplasm (CZPtex)
   Clonazepam [extracellular space] ⇌ Clonazepam [periplasm]

383. Deaminated Amiodarone Glucuronide (M14) diffusion extracellular to periplasm (DAA_GLCtex)
   Deaminated Amiodarone Glucuronide (M14) [extracellular space] ⇌ Deaminated Amiodarone Glucuronide (M14) [periplasm]

384. Glucuronate transport in via proton symport Deaminated Amiodarone Glucuronide (M14), periplasmatic (DAA_GLCt2pp)
   Deaminated Amiodarone Glucuronide (M14) [periplasm] + H+ [periplasm] → Deaminated Amiodarone Glucuronide (M14) [cytosol] + H+ [cytosol]

385. beta-glucuronidase reaction product export Deaminated Amiodarone (M5), periplasmatic (DAAtepp)
   Deaminated Amiodarone (M5) [cytosol] → Deaminated Amiodarone (M5) [periplasm]

386. Deaminated Amiodarone (M5) diffusion extracellular to periplasm (DAAtex)
   Deaminated Amiodarone (M5) [extracellular space] ⇌ Deaminated Amiodarone (M5) [periplasm]

387. 2-deoxyadenosine diffusion extracellular to periplasm (DAD_2tex)
   2-deoxyadenosine [extracellular space] ⇌ 2-deoxyadenosine [periplasm]

388. deoxyadenosine transport in via proton symport reversible, periplasmatic (DADNt2rpp)
   2-deoxyadenosine [periplasm] + H+ [periplasm] ⇌ 2-deoxyadenosine [cytosol] + H+ [cytosol]

389. Diclofenac Acyl Glucuronide diffusion extracellular to periplasm (DCF_GLCtex)
   Diclofenac Acyl Glucuronide [extracellular space] ⇌ Diclofenac Acyl Glucuronide [periplasm]

390. Glucuronate transport in via proton symport Diclofenac Acyl Glucuronide, periplasmatic (DCF_GLCt2pp)
   Diclofenac Acyl Glucuronide [periplasm] + H+ [periplasm] → Diclofenac Acyl Glucuronide [cytosol] + H+ [cytosol]

391. beta-glucuronidase reaction product export Diclofenac, periplasmatic (DCFtepp)
   Diclofenac [cytosol] → Diclofenac [periplasm]

392. Diclofenac diffusion extracellular to periplasm (DCFtex)
   Diclofenac [extracellular space] ⇌ Diclofenac [periplasm]

393. deoxycholic acid diffusion extracellular to periplasm (DCHACtex)
   deoxycholic acid [extracellular space] ⇌ deoxycholic acid [periplasm]

394. Deoxycytidine diffusion extracellular to periplasm (DCYTtex)
   Deoxycytidine [extracellular space] ⇌ Deoxycytidine [periplasm]

395. deoxycytidine transport in via proton symport reversible, periplasmatic (DCYTt2rpp)
   Deoxycytidine [periplasm] + H+ [periplasm] ⇌ Deoxycytidine [cytosol] + H+ [cytosol]

396. Di-N-Desethylamiodarone Glucuronide Conjugate (DDEA_Glc)  diffusion extracellular to periplasm (DDEA_GLCtex)
   Di-N-Desethylamiodarone Glucuronide Conjugate (DDEA_Glc) [extracellular space] ⇌ Di-N-Desethylamiodarone Glucuronide Conjugate (DDEA_Glc) [periplasm]

397. Glucuronate transport in via proton symport Di-N-Desethylamiodarone Glucuronide Conjugate (DDEA_Glc), periplasmatic (DDEA_GLCt2pp)
   Di-N-Desethylamiodarone Glucuronide Conjugate (DDEA_Glc) [periplasm] + H+ [periplasm] → Di-N-Desethylamiodarone Glucuronide Conjugate (DDEA_Glc) [cytosol] + H+ [cytosol]

398. beta-glucuronidase reaction product export Di-N-Desethylamiodarone (DDEA), periplasmatic (DDEAtepp)
   Di-N-Desethylamiodarone (DDEA) [cytosol] → Di-N-Desethylamiodarone (DDEA) [periplasm]

399. Di-N-Desethylamiodarone (DDEA)  diffusion extracellular to periplasm (DDEAtex)
   Di-N-Desethylamiodarone (DDEA) [extracellular space] ⇌ Di-N-Desethylamiodarone (DDEA) [periplasm]

400. Desmethylastemozole Glucuronide diffusion extracellular to periplasm (DES_ASTZL_GLCtex)
   Desmethylastemozole Glucuronide [extracellular space] ⇌ Desmethylastemozole Glucuronide [periplasm]

401. Glucuronate transport in via proton symport Desmethylastemozole Glucuronide, periplasmatic (DES_ASTZL_GLCt2pp)
   Desmethylastemozole Glucuronide [periplasm] + H+ [periplasm] → Desmethylastemozole Glucuronide [cytosol] + H+ [cytosol]

402. beta-glucuronidase reaction product export Desmethylastemizole, periplasmatic (DES_ASTZLtepp)
   Desmethylastemizole [cytosol] → Desmethylastemizole [periplasm]

403. Desmethylastemizole diffusion extracellular to periplasm (DES_ASTZLtex)
   Desmethylastemizole [extracellular space] ⇌ Desmethylastemizole [periplasm]

404. Gemcitabine diffusion extracellular to periplasm (DFDCYTDtex)
   Gemcitabine [extracellular space] ⇌ Gemcitabine [periplasm]

405. Cytidine Deaminase (Gemcitabine), periplasmatic (DFDCYTDDepp)
   Gemcitabine + H2O + H+ → 2,2-Difluorodeoxyuridine + Ammonium  (periplasm)

406. 2,2-Difluorodeoxyuridine diffusion extracellular to periplasm (DFDURItex)
   2,2-Difluorodeoxyuridine [extracellular space] ⇌ 2,2-Difluorodeoxyuridine [periplasm]

407. glycochenodeoxycholate diffusion extracellular to periplasm (DGCHOLtex)
   glycochenodeoxycholate [extracellular space] ⇌ glycochenodeoxycholate [periplasm]

408. Deoxyguanosine diffusion extracellular to periplasm (DGSNtex)
   Deoxyguanosine [extracellular space] ⇌ Deoxyguanosine [periplasm]

409. deoxyguanosine transport in via proton symport, periplasmatic (DGSNt2pp)
   Deoxyguanosine [periplasm] + H+ [periplasm] → Deoxyguanosine [cytosol] + H+ [cytosol]

410. 2,3-dihydroxicinnamic acid diffusion extracellular to periplasm (DHCINNMtex)
   2,3-dihydroxicinnamic acid [extracellular space] ⇌ 2,3-dihydroxicinnamic acid [periplasm]

411. 2,3-dihydroxicinnamic acid transport in via proton symport reversible, periplasmatic (DHCINNMt2rpp)
   2,3-dihydroxicinnamic acid [periplasm] + H+ [periplasm] ⇌ 2,3-dihydroxicinnamic acid [cytosol] + H+ [cytosol]

412. 3-(2,3-Dihydroxyphenyl)propanoate diffusion extracellular to periplasm (DHPPPNtex)
   3-(2,3-Dihydroxyphenyl)propanoate [extracellular space] ⇌ 3-(2,3-Dihydroxyphenyl)propanoate [periplasm]

413. 3-(2,3-Dihydroxyphenyl)propanoate transport in via proton symport reversible, periplasmatic (DHPPPNt2rpp)
   3-(2,3-Dihydroxyphenyl)propanoate [periplasm] + H+ [periplasm] ⇌ 3-(2,3-Dihydroxyphenyl)propanoate [cytosol] + H+ [cytosol]

414. Digoxin 16-Glucuronide diffusion extracellular to periplasm (DIGOXIN_GLCtex)
   Digoxin 16-Glucuronide [extracellular space] ⇌ Digoxin 16-Glucuronide [periplasm]

415. Glucuronate transport in via proton symport Digoxin 16-Glucuronide, periplasmatic (DIGOXIN_GLCt2pp)
   Digoxin 16-Glucuronide [periplasm] + H+ [periplasm] → Digoxin 16-Glucuronide [cytosol] + H+ [cytosol]

416. beta-glucuronidase reaction product export Digoxin, periplasmatic (DIGOXINtepp)
   Digoxin [cytosol] → Digoxin [periplasm]

417. Digoxin diffusion extracellular to periplasm (DIGOXINtex)
   Digoxin [extracellular space] ⇌ Digoxin [periplasm]

418. Deoxyinosine diffusion extracellular to periplasm (DINtex)
   Deoxyinosine [extracellular space] ⇌ Deoxyinosine [periplasm]

419. deoxyinosine transport in via proton symport, periplasmatic (DINSt2pp)
   Deoxyinosine [periplasm] + H+ [periplasm] → Deoxyinosine [cytosol] + H+ [cytosol]

420. Deleobuvir Glucuronide diffusion extracellular to periplasm (DLB_GLCtex)
   Deleobuvir Glucuronide [extracellular space] ⇌ Deleobuvir Glucuronide [periplasm]

421. Glucuronate transport in via proton symport Deleobuvir Glucuronide, periplasmatic (DLB_GLCt2pp)
   Deleobuvir Glucuronide [periplasm] + H+ [periplasm] → Deleobuvir Glucuronide [cytosol] + H+ [cytosol]

422. beta-glucuronidase reaction product export Deleobuvir, periplasmatic (DLBtepp)
   Deleobuvir [cytosol] → Deleobuvir [periplasm]

423. Deleobuvir diffusion extracellular to periplasm (DLBtex)
   Deleobuvir [extracellular space] ⇌ Deleobuvir [periplasm]

424. Dimethylamine diffusion extracellular to periplasm (DMAtex)
   Dimethylamine [extracellular space] ⇌ Dimethylamine [periplasm]

425. Dimethylamine transport via proton symport, reversible, periplasmatic (DMAt2rpp)
   Dimethylamine [periplasm] + H+ [periplasm] ⇌ Dimethylamine [cytosol] + H+ [cytosol]

426. Dimethyl sulfoxide diffusion extracellular to periplasm (DMSOtex)
   Dimethyl sulfoxide [extracellular space] ⇌ Dimethyl sulfoxide [periplasm]

427. Dimethyl sulfide diffusion extracellular to periplasm (DMStex)
   Dimethyl sulfide [extracellular space] ⇌ Dimethyl sulfide [periplasm]

428. beta-glucuronidase reaction product export 5-O-Desmethyl Donepezil, periplasmatic (DNPZ_5DEStepp)
   5-O-Desmethyl Donepezil [cytosol] → 5-O-Desmethyl Donepezil [periplasm]

429. 5-O-Desmethyl Donepezil diffusion extracellular to periplasm (DNPZ_5DEStex)
   5-O-Desmethyl Donepezil [extracellular space] ⇌ 5-O-Desmethyl Donepezil [periplasm]

430. beta-glucuronidase reaction product export 6-O-Desmethyldonepezil, periplasmatic (DNPZ_6DEStepp)
   6-O-Desmethyldonepezil [cytosol] → 6-O-Desmethyldonepezil [periplasm]

431. 6-O-Desmethyldonepezil diffusion extracellular to periplasm (DNPZ_6DEStex)
   6-O-Desmethyldonepezil [extracellular space] ⇌ 6-O-Desmethyldonepezil [periplasm]

432. Donepezil Metabolite M11 diffusion extracellular to periplasm (DNPZ_M11tex)
   Donepezil Metabolite M11 [extracellular space] ⇌ Donepezil Metabolite M11 [periplasm]

433. Glucuronate transport in via proton symport Donepezil Metabolite M11, periplasmatic (DNPZ_M11t2pp)
   Donepezil Metabolite M11 [periplasm] + H+ [periplasm] → Donepezil Metabolite M11 [cytosol] + H+ [cytosol]

434. Donepezil Metabolite M12 diffusion extracellular to periplasm (DNPZ_M12tex)
   Donepezil Metabolite M12 [extracellular space] ⇌ Donepezil Metabolite M12 [periplasm]

435. Glucuronate transport in via proton symport Donepezil Metabolite M12, periplasmatic (DNPZ_M12t2pp)
   Donepezil Metabolite M12 [periplasm] + H+ [periplasm] → Donepezil Metabolite M12 [cytosol] + H+ [cytosol]

436. Donepezil Metabolite M13 diffusion extracellular to periplasm (DNPZ_M13tex)
   Donepezil Metabolite M13 [extracellular space] ⇌ Donepezil Metabolite M13 [periplasm]

437. Glucuronate transport in via proton symport Donepezil Metabolite M13, periplasmatic (DNPZ_M13t2pp)
   Donepezil Metabolite M13 [periplasm] + H+ [periplasm] → Donepezil Metabolite M13 [cytosol] + H+ [cytosol]

438. Donepezil Metabolite M14 diffusion extracellular to periplasm (DNPZ_M14tex)
   Donepezil Metabolite M14 [extracellular space] ⇌ Donepezil Metabolite M14 [periplasm]

439. Glucuronate transport in via proton symport Donepezil Metabolite M14, periplasmatic (DNPZ_M14t2pp)
   Donepezil Metabolite M14 [periplasm] + H+ [periplasm] → Donepezil Metabolite M14 [cytosol] + H+ [cytosol]

440. beta-glucuronidase reaction product export Donepezil Metabolite M9, periplasmatic (DNPZ_M9tepp)
   Donepezil Metabolite M9 [cytosol] → Donepezil Metabolite M9 [periplasm]

441. Donepezil Metabolite M9 diffusion extracellular to periplasm (DNPZ_M9tex)
   Donepezil Metabolite M9 [extracellular space] ⇌ Donepezil Metabolite M9 [periplasm]

442. Etravarine Dihydroxylated Glucuronide diffusion extracellular to periplasm (DOH_ETR_GLCtex)
   Etravarine Dihydroxylated Glucuronide [extracellular space] ⇌ Etravarine Dihydroxylated Glucuronide [periplasm]

443. Glucuronate transport in via proton symport Etravarine Dihydroxylated Glucuronide, periplasmatic (DOH_ETR_GLCt2pp)
   Etravarine Dihydroxylated Glucuronide [periplasm] + H+ [periplasm] → Etravarine Dihydroxylated Glucuronide [cytosol] + H+ [cytosol]

444. beta-glucuronidase reaction product export Etravarine Dihydroxylated (M4  M5  M6), periplasmatic (DOH_ETRtepp)
   Etravarine Dihydroxylated (M4, M5, M6) [cytosol] → Etravarine Dihydroxylated (M4, M5, M6) [periplasm]

445. Etravarine Dihydroxylated (M4, M5, M6) diffusion extracellular to periplasm (DOH_ETRtex)
   Etravarine Dihydroxylated (M4, M5, M6) [extracellular space] ⇌ Etravarine Dihydroxylated (M4, M5, M6) [periplasm]

446. Dihydroxyvoriconazole Glucuronide diffusion extracellular to periplasm (DOH_VCZ_GLCtex)
   Dihydroxyvoriconazole Glucuronide [extracellular space] ⇌ Dihydroxyvoriconazole Glucuronide [periplasm]

447. Glucuronate transport in via proton symport Dihydroxyvoriconazole Glucuronide, periplasmatic (DOH_VCZ_GLCt2pp)
   Dihydroxyvoriconazole Glucuronide [periplasm] + H+ [periplasm] → Dihydroxyvoriconazole Glucuronide [cytosol] + H+ [cytosol]

448. beta-glucuronidase reaction product export Dihydroxyvoriconazole, periplasmatic (DOH_VCZtepp)
   Dihydroxyvoriconazole [cytosol] → Dihydroxyvoriconazole [periplasm]

449. Dihydroxyvoriconazole diffusion extracellular to periplasm (DOH_VCZtex)
   Dihydroxyvoriconazole [extracellular space] ⇌ Dihydroxyvoriconazole [periplasm]

450. 2-deoxy-D-ribose diffusion extracellular to periplasm (DRIBtex)
   2-deoxy-D-ribose [extracellular space] ⇌ 2-deoxy-D-ribose [periplasm]

451. Deoxyribose transport via ABC system, periplasmatic (DRIBabcpp)
   ATP [cytosol] + 2-deoxy-D-ribose [periplasm] + H2O [cytosol] → ADP [cytosol] + 2-deoxy-D-ribose [cytosol] + H+ [cytosol] + phosphate [cytosol]

452. Deoxyuridine diffusion extracellular to periplasm (DURItex)
   Deoxyuridine [extracellular space] ⇌ Deoxyuridine [periplasm]

453. deoxyuridine transport in via proton symport, periplasmatic (DURIt2pp)
   Deoxyuridine [periplasm] + H+ [periplasm] → Deoxyuridine [cytosol] + H+ [cytosol]

454. Dextrorphan O-Glucuronide diffusion extracellular to periplasm (DXO_GLCtex)
   Dextrorphan O-Glucuronide [extracellular space] ⇌ Dextrorphan O-Glucuronide [periplasm]

455. Glucuronate transport in via proton symport Dextrorphan O-Glucuronide, periplasmatic (DXO_GLCt2pp)
   Dextrorphan O-Glucuronide [periplasm] + H+ [periplasm] → Dextrorphan O-Glucuronide [cytosol] + H+ [cytosol]

456. beta-glucuronidase reaction product export Dextrorphan, periplasmatic (DXOtepp)
   Dextrorphan [cytosol] → Dextrorphan [periplasm]

457. Dextrorphan diffusion extracellular to periplasm (DXOtex)
   Dextrorphan [extracellular space] ⇌ Dextrorphan [periplasm]

458. Efavirenz Glucuronide diffusion extracellular to periplasm (EFV_GLCtex)
   Efavirenz Glucuronide [extracellular space] ⇌ Efavirenz Glucuronide [periplasm]

459. Glucuronate transport in via proton symport Efavirenz Glucuronide, periplasmatic (EFV_GLCt2pp)
   Efavirenz Glucuronide [periplasm] + H+ [periplasm] → Efavirenz Glucuronide [cytosol] + H+ [cytosol]

460. beta-glucuronidase reaction product export Efavirenz, periplasmatic (EFVtepp)
   Efavirenz [cytosol] → Efavirenz [periplasm]

461. Efavirenz diffusion extracellular to periplasm (EFVtex)
   Efavirenz [extracellular space] ⇌ Efavirenz [periplasm]

462. Eltrombopag Glucuronide (M2) diffusion extracellular to periplasm (ELTR_GLCtex)
   Eltrombopag Glucuronide (M2) [extracellular space] ⇌ Eltrombopag Glucuronide (M2) [periplasm]

463. Glucuronate transport in via proton symport Eltrombopag Glucuronide (M2), periplasmatic (ELTR_GLCt2pp)
   Eltrombopag Glucuronide (M2) [periplasm] + H+ [periplasm] → Eltrombopag Glucuronide (M2) [cytosol] + H+ [cytosol]

464. Eltrombopag M3 (Glucuronide Conjugate) diffusion extracellular to periplasm (ELTR_M3tex)
   Eltrombopag M3 (Glucuronide Conjugate) [extracellular space] ⇌ Eltrombopag M3 (Glucuronide Conjugate) [periplasm]

465. Glucuronate transport in via proton symport Eltrombopag M3 (Glucuronide Conjugate), periplasmatic (ELTR_M3t2pp)
   Eltrombopag M3 (Glucuronide Conjugate) [periplasm] + H+ [periplasm] → Eltrombopag M3 (Glucuronide Conjugate) [cytosol] + H+ [cytosol]

466. Eltrombopag M4 (Glucuronide Conjugate) diffusion extracellular to periplasm (ELTR_M4tex)
   Eltrombopag M4 (Glucuronide Conjugate) [extracellular space] ⇌ Eltrombopag M4 (Glucuronide Conjugate) [periplasm]

467. Glucuronate transport in via proton symport Eltrombopag M4 (Glucuronide Conjugate), periplasmatic (ELTR_M4t2pp)
   Eltrombopag M4 (Glucuronide Conjugate) [periplasm] + H+ [periplasm] → Eltrombopag M4 (Glucuronide Conjugate) [cytosol] + H+ [cytosol]

468. beta-glucuronidase reaction product export Eltrombopag, periplasmatic (ELTRtepp)
   Eltrombopag [cytosol] → Eltrombopag [periplasm]

469. Eltrombopag diffusion extracellular to periplasm (ELTRtex)
   Eltrombopag [extracellular space] ⇌ Eltrombopag [periplasm]

470. 17beta-estradiol 3-glucosiduronic acid diffusion extracellular to periplasm (ESTRADIOLGLCtex)
   17beta-estradiol 3-glucosiduronic acid [extracellular space] ⇌ 17beta-estradiol 3-glucosiduronic acid [periplasm]

471. Glucuronate transport in via proton symport estradiol-17-glucuronide, periplasmatic (ESTRADIOLGLCt2ipp)
   17beta-estradiol 3-glucosiduronic acid [periplasm] + H+ [periplasm] → 17beta-estradiol 3-glucosiduronic acid [cytosol] + H+ [cytosol]

472. beta-glucuronidase reaction product export estradiol, periplasmatic (ESTRADIOLtepp)
   Estradiol c [cytosol] → Estradiol c [periplasm]

473. estradiol diffusion extracellular to periplasm (ESTRADIOLtex)
   Estradiol c [extracellular space] ⇌ Estradiol c [periplasm]

474. 16-Glucuronide-estriol diffusion extracellular to periplasm (ESTRIOLGLCtex)
   16-Glucuronide-estriol [extracellular space] ⇌ 16-Glucuronide-estriol [periplasm]

475. Glucuronate transport in via proton symport estriol-16-glucuronide, periplasmatic (ESTRIOLGLCt2pp)
   16-Glucuronide-estriol [periplasm] + H+ [periplasm] → 16-Glucuronide-estriol [cytosol] + H+ [cytosol]

476. beta-glucuronidase reaction product export estriol, periplasmatic (ESTRIOLtepp)
   Estriol c [cytosol] → Estriol c [periplasm]

477. estriol diffusion extracellular to periplasm (ESTRIOLtex)
   Estriol c [extracellular space] ⇌ Estriol c [periplasm]

478. estrone 3-glucosiduronic acid diffusion extracellular to periplasm (ESTRONEGLCtex)
   estrone 3-glucosiduronic acid [extracellular space] ⇌ estrone 3-glucosiduronic acid [periplasm]

479. Glucuronate transport in via proton symport Estrone-3-glucuronide, periplasmatic (ESTRONEGLCt2pp)
   estrone 3-glucosiduronic acid [periplasm] + H+ [periplasm] → estrone 3-glucosiduronic acid [cytosol] + H+ [cytosol]

480. estrone diffusion extracellular to periplasm (ESTRONEtex)
   Estrone cytosol [extracellular space] ⇌ Estrone cytosol [periplasm]

481. beta-glucuronidase reaction product export estrone, periplasmatic (ESTRONEtpp)
   Estrone cytosol [cytosol] → Estrone cytosol [periplasm]

482. etha[c] diffusion extracellular to periplasm (ETHAtex)
   Ethanolamine [extracellular space] ⇌ Ethanolamine [periplasm]

483. Ethanolamine transport in via proton symport, periplasmatic (ETHAt2pp)
   Ethanolamine [periplasm] + H+ [periplasm] → Ethanolamine [cytosol] + H+ [cytosol]

484. ethanesulfonate diffusion extracellular to periplasm (ETHSO3tex)
   ethanesulfonate [extracellular space] ⇌ ethanesulfonate [periplasm]

485. ethanesulfonate transport via ABC system, periplasmatic (ETHSO3abcpp)
   ATP [cytosol] + ethanesulfonate [periplasm] + H2O [cytosol] → ADP [cytosol] + ethanesulfonate [cytosol] + H+ [cytosol] + phosphate [cytosol]

486. ethanol diffusion extracellular to periplasm (ETOHtex)
   Ethanol [extracellular space] ⇌ Ethanol [periplasm]

487. ethanol reversible transport via proton symport, periplasmatic (ETOHt2rpp)
   Ethanol [periplasm] + H+ [periplasm] ⇌ Ethanol [cytosol] + H+ [cytosol]

488. Ezetimibe Glucuronide diffusion extracellular to periplasm (EZTMB_GLCtex)
   Ezetimibe Glucuronide [extracellular space] ⇌ Ezetimibe Glucuronide [periplasm]

489. Glucuronate transport in via proton symport Ezetimibe Glucuronide, periplasmatic (EZTMB_GLCt2pp)
   Ezetimibe Glucuronide [periplasm] + H+ [periplasm] → Ezetimibe Glucuronide [cytosol] + H+ [cytosol]

490. beta-glucuronidase reaction product export Ezetimibe, periplasmatic (EZTMBtepp)
   Ezetimibe [cytosol] → Ezetimibe [periplasm]

491. Ezetimibe diffusion extracellular to periplasm (EZTMBtex)
   Ezetimibe [extracellular space] ⇌ Ezetimibe [periplasm]

492. formaldehyde diffusion extracellular to periplasm (FALDtex)
   formaldehyde [extracellular space] ⇌ formaldehyde [periplasm]

493. Free Diffusion, periplasmatic (r1421pp)
   formaldehyde [periplasm] ⇌ formaldehyde [cytosol]

494. 5-Fluorocytosine diffusion extracellular to periplasm (FCSNtex)
   5-Fluorocytosine [extracellular space] ⇌ 5-Fluorocytosine [periplasm]

495. 5-fluorocytosine transport via Faciliated Diffusion, periplasmatic (FCSNtpp)
   5-Fluorocytosine [periplasm] ⇌ 5-Fluorocytosine [cytosol]

496. Fe2+ diffusion extracellular to periplasm (FE2tex)
   Fe2+ [extracellular space] ⇌ Fe2+ [periplasm]

497. iron (II) transport via ABC system, periplasmatic (FE2abcpp)
   ATP [cytosol] + Fe2+ [periplasm] + H2O [cytosol] → ADP [cytosol] + Fe2+ [cytosol] + H+ [cytosol] + phosphate [cytosol]

498. Fe3+ diffusion extracellular to periplasm (FE3tex)
   Fe3+ [extracellular space] ⇌ Fe3+ [periplasm]

499. iron (III) transport via ABC system, periplasmatic (FE3abcpp), EC 3.6.3.30
   ATP [cytosol] + Fe3+ [periplasm] + H2O [cytosol] → ADP [cytosol] + Fe3+ [cytosol] + H+ [cytosol] + phosphate [cytosol]

500. iron III transport, periplasmatic (FE3t4pp)
   Fe3+ [periplasm] → Fe3+ [cytosol]

501. Ferrichrome diffusion extracellular to periplasm (FECRMtex)
   Ferrichrome [extracellular space] ⇌ Ferrichrome [periplasm]

502. Ferrichrome transport via ABC module, periplasmatic (FECRMabcpp), EC 3.6.3.34
   ATP [cytosol] + Ferrichrome [periplasm] + H2O [cytosol] → ADP [cytosol] + Ferrichrome [cytosol] + H+ [cytosol] + phosphate [cytosol]

503. Folate secretion, periplasmatic (FOLtepp)
   Folate [cytosol] → Folate [periplasm]

504. Folate diffusion extracellular to periplasm (FOLtex)
   Folate [extracellular space] ⇌ Folate [periplasm]

505. Formate diffusion extracellular to periplasm (FORtex)
   Formate [extracellular space] ⇌ Formate [periplasm]

506. formate transport in via proton symport, periplasmatic (FORt2rpp)
   Formate [periplasm] + H+ [periplasm] ⇌ Formate [cytosol] + H+ [cytosol]

507. D-Fructuronate diffusion extracellular to periplasm (FRUURtex)
   D-Fructuronate [extracellular space] ⇌ D-Fructuronate [periplasm]

508. D-fructuronate transport via proton symport, reversible, periplasmatic (FRUURt2rpp)
   D-Fructuronate [periplasm] + H+ [periplasm] ⇌ D-Fructuronate [cytosol] + H+ [cytosol]

509. D-Fructose diffusion extracellular to periplasm (FRUtex)
   D-Fructose [extracellular space] ⇌ D-Fructose [periplasm]

510. D-fructose transport via PEP:Pyr PTS, periplasmatic (FRUptspp)
   D-Fructose [periplasm] + Phosphoenolpyruvate [cytosol] → D-Fructose 1-phosphate [cytosol] + Pyruvate [cytosol]

511. L-Fucose 1-phosphate diffusion extracellular to periplasm (FUC1P_Ltex)
   L-Fucose 1-phosphate [extracellular space] ⇌ L-Fucose 1-phosphate [periplasm]

512. Fucose 1-phosphate transport via phosphate antiport, periplasmatic (F1PPtpp)
   L-Fucose 1-phosphate [periplasm] + 2 phosphate [cytosol] ⇌ L-Fucose 1-phosphate [cytosol] + 2 phosphate [periplasm]

513. Fumarate diffusion extracellular to periplasm (FUMtex)
   Fumarate [extracellular space] ⇌ Fumarate [periplasm]

514. Fumarate transport via proton symport (2 H), periplasmatic (FUMt2_2pp)
   Fumarate [periplasm] + 2 H+ [periplasm] → Fumarate [cytosol] + 2 H+ [cytosol]

515. Fumarate transport via diffusion, periplasmatic (FUMtpp)
   Fumarate [cytosol] ⇌ Fumarate [periplasm]

516. fumarate irreversible transport via symport, periplasmatic (FUMt2pp)
   Fumarate [periplasm] + H+ [periplasm] → Fumarate [cytosol] + H+ [cytosol]

517. fluvstatin-glucuronide diffusion extracellular to periplasm (FVSGLUCtex)
   fluvstatin-glucuronide [extracellular space] ⇌ fluvstatin-glucuronide [periplasm]

518. Glucuronate transport in via proton symport fluvstatin-glucuronide, periplasmatic (FVSGLUCt2pp)
   fluvstatin-glucuronide [periplasm] + H+ [periplasm] → fluvstatin-glucuronide [cytosol] + H+ [cytosol]

519. des-isopropyl-dihydro-fluvastatin-tetranor-glucuronide diffusion extracellular to periplasm (FVSTETGLUtex)
   des-isopropyl-dihydro-fluvastatin-tetranor-glucuronide [extracellular space] ⇌ des-isopropyl-dihydro-fluvastatin-tetranor-glucuronide [periplasm]

520. Glucuronate transport in via proton symport des-isopropyl-dihydro-fluvastatin-tetranor-glucuronide, periplasmatic (FVSTETGLUt2pp)
   des-isopropyl-dihydro-fluvastatin-tetranor-glucuronide [periplasm] + H+ [periplasm] → des-isopropyl-dihydro-fluvastatin-tetranor-glucuronide [cytosol] + H+ [cytosol]

521. beta-glucuronidase reaction product export des-isopropyl-dihydro-fluvastatin-tetranor, periplasmatic (FVSTETtepp)
   des-isopropyl-dihydro-fluvastatin-tetranor [cytosol] → des-isopropyl-dihydro-fluvastatin-tetranor [periplasm]

522. des-isopropyl-dihydro-fluvastatin-tetranor diffusion extracellular to periplasm (FVSTETtex)
   des-isopropyl-dihydro-fluvastatin-tetranor [extracellular space] ⇌ des-isopropyl-dihydro-fluvastatin-tetranor [periplasm]

523. beta-glucuronidase reaction product export fluvastatin, periplasmatic (FVStepp)
   fluvastatin [cytosol] → fluvastatin [periplasm]

524. fluvastatin diffusion extracellular to periplasm (FVStex)
   fluvastatin [extracellular space] ⇌ fluvastatin [periplasm]

525. D-Glucose 6-phosphate diffusion extracellular to periplasm (G6Ptex)
   D-Glucose 6-phosphate [extracellular space] ⇌ D-Glucose 6-phosphate [periplasm]

526. Glucose-6-phosphate transport via phosphate antiport, periplasmatic (G6Pt6_2pp)
   D-Glucose 6-phosphate [periplasm] + 2 phosphate [cytosol] → D-Glucose 6-phosphate [cytosol] + 2 phosphate [periplasm]

527. D-Galactonate diffusion extracellular to periplasm (GALCTN_Dtex)
   D-Galactonate [extracellular space] ⇌ D-Galactonate [periplasm]

528. D-galactonate transport via proton symport, reversible, periplasmatic (GALCTNt2rpp)
   D-Galactonate [periplasm] + H+ [periplasm] ⇌ D-Galactonate [cytosol] + H+ [cytosol]

529. D-Galactarate diffusion extracellular to periplasm (GALCT_Dtex)
   D-Galactarate [extracellular space] ⇌ D-Galactarate [periplasm]

530. galactarate transport in via proton symport, periplasmatic (GALACtpp)
   D-Galactarate [periplasm] + H+ [periplasm] ⇌ D-Galactarate [cytosol] + H+ [cytosol]

531. galactitol diffusion extracellular to periplasm (GALTtex)
   galactitol [extracellular space] ⇌ galactitol [periplasm]

532. Galactitol transport via PEP:Pyr PTS, periplasmatic (GALTptspp)
   galactitol [periplasm] + Phosphoenolpyruvate [cytosol] → Galactitol 1-phosphate [cytosol] + Pyruvate [cytosol]

533. galacturonate transport in via proton symport, periplasmatic (GALURt2rpp)
   D-Galacturonate [cytosol] + H+ [cytosol] ⇌ D-Galacturonate [periplasm] + H+ [periplasm]

534. D-Galacturonate diffusion extracellular to periplasm (GALURtex)
   D-Galacturonate [extracellular space] ⇌ D-Galacturonate [periplasm]

535. D-Galactose diffusion extracellular to periplasm (GALtex)
   D-Galactose [extracellular space] ⇌ D-Galactose [periplasm]

536. D-galactose transport via ABC system, periplasmatic (GALabcpp), EC 3.6.3.17
   ATP [cytosol] + D-Galactose [periplasm] + H2O [cytosol] → ADP [cytosol] + D-Galactose [cytosol] + H+ [cytosol] + phosphate [cytosol]

537. Galactose Transport (Uniport), periplasmatic (GALt1rpp)
   D-Galactose [periplasm] ⇌ D-Galactose [cytosol]

538. D-Galactose Transport via Proton Symport, periplasmatic (GALt2_2ipp)
   D-Galactose [periplasm] + 2 H+ [periplasm] → D-Galactose [cytosol] + 2 H+ [cytosol]

539. D-Glucosamine diffusion extracellular to periplasm (GAMtex)
   D-Glucosamine [extracellular space] ⇌ D-Glucosamine [periplasm]

540. D-glucosamine transport via PEP:Pyr PTS, periplasmatic (GAMptspp)
   D-Glucosamine [periplasm] + Phosphoenolpyruvate [cytosol] → D-Glucosamine 6-phosphate [cytosol] + Pyruvate [cytosol]

541. gamma-butyrobetaine transport, periplasmatic (GBBTNtpp)
   gamma-butyrobetaine [cytosol] → gamma-butyrobetaine [periplasm]

542. Glycocholate diffusion extracellular to periplasm (GCHOLAtex)
   glycocholate [extracellular space] ⇌ glycocholate [periplasm]

543. glucuronide-conjugate of 3-methoxy-acetaminophen diffusion extracellular to periplasm (GLC3MEACPtex)
   glucuronide-conjugate of 3-methoxy-acetaminophen [extracellular space] ⇌ glucuronide-conjugate of 3-methoxy-acetaminophen [periplasm]

544. Glucuronate transport in via proton symport glucuronide-conjugate of 3-methoxy-acetaminophen, periplasmatic (GLC3MEACPt2pp)
   glucuronide-conjugate of 3-methoxy-acetaminophen [periplasm] + H+ [periplasm] → glucuronide-conjugate of 3-methoxy-acetaminophen [cytosol] + H+ [cytosol]

545. D-gluconate diffusion extracellular to periplasm (GLCNtex)
   D-gluconate [extracellular space] ⇌ D-gluconate [periplasm]

546. D-gluconate transport via proton symport, reversible, periplasmatic (GLCNt2rpp)
   D-gluconate [periplasm] + H+ [periplasm] ⇌ D-gluconate [cytosol] + H+ [cytosol]

547. D-glucarate(2-) diffusion extracellular to periplasm (GLCRtex)
   D-glucarate(2-) [extracellular space] ⇌ D-glucarate(2-) [periplasm]

548. glucarate transport in via proton symport, periplasmatic (GLCRt2pp)
   D-glucarate(2-) [periplasm] + H+ [periplasm] ⇌ D-glucarate(2-) [cytosol] + H+ [cytosol]

549. D-glucuronate diffusion extracellular to periplasm (GLCURtex)
   D-glucuronate [extracellular space] ⇌ D-glucuronate [periplasm]

550. glucuronate transport in via proton symport, periplasmatic (GLCURt2rpp)
   D-glucuronate [periplasm] + H+ [periplasm] ⇌ D-glucuronate [cytosol] + H+ [cytosol]

551. D-glucose diffusion extracellular to periplasm (GLC_Dtex)
   D-glucose [extracellular space] ⇌ D-glucose [periplasm]

552. D-glucose transport via ABC system, periplasmatic (GLCabcpp), EC 3.6.3.17
   ATP [cytosol] + D-glucose [periplasm] + H2O [cytosol] → ADP [cytosol] + D-glucose [cytosol] + H+ [cytosol] + phosphate [cytosol]

553. D-glucose transport via PEP:Pyr PTS, periplasmatic (GLCptspp)
   D-glucose [periplasm] + Phosphoenolpyruvate [cytosol] → D-Glucose 6-phosphate [cytosol] + Pyruvate [cytosol]

554. L-glutamine diffusion extracellular to periplasm (GLN_Ltex)
   L-glutamine [extracellular space] ⇌ L-glutamine [periplasm]

555. L-glutamine transport via ABC system, periplasmatic (GLNabcpp), EC 3.6.3.21
   ATP [cytosol] + L-glutamine [periplasm] + H2O [cytosol] → ADP [cytosol] + L-glutamine [cytosol] + H+ [cytosol] + phosphate [cytosol]

556. L-glutamine reversible transport via proton symport, periplasmatic (GLNt2rpp)
   L-glutamine [periplasm] + H+ [periplasm] ⇌ L-glutamine [cytosol] + H+ [cytosol]

557. Galantamine Glucuronide diffusion extracellular to periplasm (GLTMN_GLCtex)
   Galantamine Glucuronide [extracellular space] ⇌ Galantamine Glucuronide [periplasm]

558. Glucuronate transport in via proton symport Galantamine Glucuronide, periplasmatic (GLTMN_GLCt2pp)
   Galantamine Glucuronide [periplasm] + H+ [periplasm] → Galantamine Glucuronide [cytosol] + H+ [cytosol]

559. beta-glucuronidase reaction product export Galantamine, periplasmatic (GLTMNtepp)
   Galantamine [cytosol] → Galantamine [periplasm]

560. Galantamine diffusion extracellular to periplasm (GLTMNtex)
   Galantamine [extracellular space] ⇌ Galantamine [periplasm]

561. L-glutamate diffusion extracellular to periplasm (GLU_Ltex)
   L-glutamate [extracellular space] ⇌ L-glutamate [periplasm]

562. L-glutamate transport via ABC system, periplasmatic (GLUabcpp), EC 3.6.3.21
   ATP [cytosol] + L-glutamate [periplasm] + H2O [cytosol] → ADP [cytosol] + L-glutamate [cytosol] + H+ [cytosol] + phosphate [cytosol]

563. L-glutamate transport in via proton symport, periplasmatic (GLUt2pp)
   L-glutamate [periplasm] + H+ [periplasm] → L-glutamate [cytosol] + H+ [cytosol]

564. Major Facilitator (Mfs) Tcdb:2.A.18.6.3, periplasmatic (r1144pp)
   L-glutamate [periplasm] + Sodium [periplasm] → L-glutamate [cytosol] + Sodium [cytosol]

565. Glycyl-L-asparagine diffusion extracellular to periplasm (GLYASNtex)
   Glycyl-L-asparagine [extracellular space] ⇌ Glycyl-L-asparagine [periplasm]

566. Glycyl-L-asparagine transport via ABC system, periplasmatic (GLYASNabcpp)
   ATP [cytosol] + Glycyl-L-asparagine [periplasm] + H2O [cytosol] → ADP [cytosol] + Glycyl-L-asparagine [cytosol] + H+ [cytosol] + phosphate [cytosol]

567. Glycyl-L-aspartate diffusion extracellular to periplasm (GLYASPtex)
   Glycyl-L-aspartate [extracellular space] ⇌ Glycyl-L-aspartate [periplasm]

568. Glycyl-L-aspartate transport via ABC system, periplasmatic (GLYASPabcpp)
   ATP [cytosol] + Glycyl-L-aspartate [periplasm] + H2O [cytosol] → ADP [cytosol] + Glycyl-L-aspartate [cytosol] + H+ [cytosol] + phosphate [cytosol]